C5-Branched dibasic acid metabolism in Nocardia veterana NBRC 100344
Subsystem of 1206743.4 (emmamglass/ProbioticsAndWomensHealth), a genome-scale metabolic model of Nocardia veterana NBRC 100344. It holds 5 reactions and 8 genes.
The model file names no subsystems; reactions are grouped by the subsystem or pathway that their identifiers have in BiGG, VMH, KEGG or MetaCyc, so a group may be only a fragment of its pathway.
The model names genes by KEGG entries, such as svl:Strvi_4264. These are probably homologs, not this organism's own genes.

1. Succinyl-CoA:citramalate CoA-transferase, EC 2.8.3.7
   Succinyl-CoA + S-Citramalate ⇌ Succinate + L-Citramalyl-CoA  (cytosol)
   Genes: svl:Strvi_4264 or sge:DWG14_00638 or rrs:RoseRS_4175

2. Succinyl-CoA:citramalate CoA-transferase, EC 2.8.3.20, 2.8.3.7
   Itaconate + Succinyl-CoA ⇌ Itaconyl-CoA + Succinate  (cytosol)
   Genes: svl:Strvi_4264 or sge:DWG14_00638

3. (3S)-Citramalyl-Coa Hydro-Lyase (Itaconyl-Coa-Forming), EC 4.2.1.56
   L-Citramalyl-CoA ⇌ H2O + Itaconyl-CoA  (cytosol)
   Genes: mip:AXH82_14610 or gru:GCWB2_00255

4. Itaconate--CoA ligase (ADP-forming), EC 6.2.1.5
   ATP + CoA + Itaconate ⇌ ADP + Phosphate + Itaconyl-CoA  (cytosol)
   Genes: nfa:NFA_49900 or nno:NONO_c68010

5. cis-Aconitate carboxy-lyase, EC 4.1.1.6
   cis-Aconitate + H+ → Itaconate + CO2  (cytosol)
   Genes: frp:AX769_07395